Lactobacillus casei LOCK919 (Tjmoutinho/Lactobacillus): Pentose and glucuronate interconversions
Organism: Lacticaseibacillus casei LOCK919
10 reactions and 11 genes.
The model file names no subsystems; reactions are grouped by the subsystem or pathway that their identifiers have in BiGG, VMH, KEGG or MetaCyc, so a group may be only a fragment of its pathway.

reaction | equation | compartment | EC | gene rule | PMID
rxn04082_c: L-ribulose-5-phosphate 4-epimerase | L-ribulose-5-phosphate ⇌ D-Xylulose5-phosphate | cytosol | 5.1.3.4 | 1318635_._3_._peg_._2912 | -
rxn01114_c: ATP:D-ribulose 5-phosphotransferase | ATP + D-Ribulose ⇌ ADP + H+ + D-Ribulose5-phosphate | cytosol | 2.7.1.16, 2.7.1.47 | 1318635_._3_._peg_._335 | -
rxn01044_c: D-xylose aldose-ketose-isomerase | Xylose ⇌ D-Lyxulose | cytosol | 5.3.1.5 | 1318635_._3_._peg_._1244 | -
rxn00213_c: UTP:alpha-D-glucose-1-phosphate uridylyltransferase | UTP + Glucose-1-phosphate ⇌ PPi + UDP-glucose | cytosol | 2.7.7.9 | 1318635_._3_._peg_._1209 | -
rxn05122_c: rxn05122 | H2O + Digalacturonate ⇌ 2 D-Galacturonate | cytosol | 3.2.1.67 | 1318635_._3_._peg_._1093 | -
rxn01124_c: 2-Dehydro-3-deoxy-D-gluconate:NAD+ 5-oxidoreductase | NAD + 2-keto-3-deoxygluconate ⇌ NADH + H+ + 2,5-Diketo-3-deoxy-D-gluconate | cytosol | 1.1.1.125, 1.1.1.127 | 1318635_._3_._peg_._2850 or 1318635_._3_._peg_._2850 | -
rxn02321_c: L-ribulose-5-phosphate 3-epimerase | L-ribulose-5-phosphate ⇌ L-Xylulose 5-phosphate | cytosol | 5.-.-.-, 5.1.3.1, 5.1.3.22 | 1318635_._3_._peg_._1915 or 1318635_._3_._peg_._766 | -
rxn01291_c: L-Arabitol:NADP+ 1-oxidoreductase | NADP + L-Lyxitol ⇌ NADPH + H+ + L-Arabinose | cytosol | 1.1.1.21 | 1318635_._3_._peg_._242 | -
rxn01292_c: L-Arabinose aldose-ketose-isomerase | L-Arabinose ⇌ L-Ribulose | cytosol | 5.3.1.4 | 1318635_._3_._peg_._303 | -
rxn01308_c: L-xylulose 1-phosphate glycolaldehyde-lyase (glycerone-phosphate-forming) | L-Xylulose 1-phosphate ⇌ Glycerone-phosphate + Glycolaldehyde | cytosol | 4.1.2.19 | 1318635_._3_._peg_._193 | -